AGORA2 Blautia torques ERR2230088: Purine catabolism
Organism: Blautia torques ERR2230088
8 reactions and 5 genes.

1. 5aizc decarboxylase, EC 4.1.1.21
   5-amino-1-(5-phospho-D-ribosyl)imidazole-4-carboxylate + proton => 5-amino-1-(5-phospho-D-ribosyl)imidazole + Carbon dioxide  (cytosol)
   Genes: (ERR2230088.contigs.RAST.CDS.133 and unknown gene) or ERR2230088.contigs.RAST.CDS.133
   MetaNetX MNXR81638

2. Purine-Nucleoside Phosphorylase (Deoxyadenosine), EC 2.4.2.1
   2-deoxyadenosine + hydrogenphosphate <=> 2-Deoxy-D-ribose 1-phosphate + Adenine  (cytosol)
   Genes: ERR2230088.contigs.RAST.CDS.1159
   Rhea 27745; KEGG R02557; MetaNetX MNXR103344

3. Purine-Nucleoside Phosphorylase (Deoxyguanosine), EC 2.4.2.1, 2.4.2.4
   Deoxyguanosine + hydrogenphosphate <=> 2-Deoxy-D-ribose 1-phosphate + Guanine  (cytosol)
   Genes: ERR2230088.contigs.RAST.CDS.1159
   Rhea 27741; KEGG R01969; MetaNetX MNXR103346

4. Purine-Nucleoside Phosphorylase (Deoxyinosine), EC 2.4.2.1, 2.4.2.4
   Deoxyinosine + hydrogenphosphate <=> 2-Deoxy-D-ribose 1-phosphate + Hypoxanthine  (cytosol)
   Genes: ERR2230088.contigs.RAST.CDS.1159
   Rhea 27753; KEGG R02748; MetaNetX MNXR103348

5. Purine-Nucleoside Phosphorylase (Inosine), EC 2.4.2.1, 2.4.2.15
   Inosine + hydrogenphosphate <=> Hypoxanthine + alpha-D-Ribose 1-phosphate  (cytosol)
   Genes: ERR2230088.contigs.RAST.CDS.1159
   Rhea 27649; KEGG R01863; MetaNetX MNXR103347

6. Purine-Nucleoside Phosphorylase (Guanosine), EC 2.4.2.1, 2.4.2.15
   Guanosine + hydrogenphosphate <=> Guanine + alpha-D-Ribose 1-phosphate  (cytosol)
   Genes: ERR2230088.contigs.RAST.CDS.1159
   Rhea 13236; KEGG R02147; MetaNetX MNXR103345

7. Guanine Deaminase, EC 3.5.4.3
   Guanine + Water + proton => Ammonium + Xanthine  (cytosol)
   Genes: ERR2230088.contigs.RAST.CDS.912
   Rhea 14668; KEGG R01676; MetaNetX MNXR100464

8. Xanthine phosphoribosyltransferase, reversible, EC 2.4.2.22, 2.4.2.8
   Diphosphate + Xanthosine 5-phosphate <=> 5-Phospho-alpha-D-ribose 1-diphosphate + Xanthine  (cytosol)
   Genes: ERR2230088.contigs.RAST.CDS.790 or ERR2230088.contigs.RAST.CDS.1931
   MetaNetX MNXR70076